Alanine and Aspartate Metabolism in Achromobacter xylosoxidans
Subsystem of Achromobacter xylosoxidans GCF_002192695.1 (cristalzucsd/Achromobacter_xylosoxidans), a genome-scale metabolic model of Achromobacter xylosoxidans. It holds 9 reactions and 7 genes.
The model file names no subsystems; reactions are grouped by the subsystem or pathway that their identifiers have in BiGG, VMH, KEGG or MetaCyc, so a group may be only a fragment of its pathway.

1. Alanine racemase (ALAR), EC 5.1.1.1
   L-Alanine <-> D-Alanine  (cytoplasm)
   Genes: G_WP_088141401__46__1

2. D-Amino acid dehydrogenase (DAAD), EC 1.4.99.1
   H2O + D-Alanine + FAD -> FADH2 + Ammonium + Pyruvate  (cytoplasm)
   Genes: G_WP_088140859__46__1

3. L-alanine transaminase (ALATA_L), EC 2.6.1.2
   2-Oxoglutarate + L-Alanine <-> L-Glutamate + Pyruvate  (cytoplasm)
   Genes: G_WP_008164319__46__1

4. Aspartate transaminase (ASPTA), EC 2.6.1.1
   2-Oxoglutarate + L-Aspartate <-> L-Glutamate + Oxaloacetate  (cytoplasm)
   Genes: G_WP_088141189__46__1 or G_WP_088141189__46__1

5. L-asparaginase (ASNNpp), EC 3.5.1.38, 3.5.5.4, 3.5.1.1
   H2O + L-Asparagine -> Ammonium + L-Aspartate  (periplasm)
   Genes: G_WP_088143515__46__1

6. Asparagine synthetase (ASNS2), EC 6.3.1.1, 6.3.5.4
   L-Aspartate + Ammonium + ATP -> H+ + Diphosphate + AMP + L-Asparagine  (cytoplasm)
   Genes: G_WP_088142596__46__1

7. L-asparaginase (ASNN), EC 3.5.1.38, 3.5.5.4, 3.5.1.1
   H2O + L-Asparagine -> L-Aspartate + Ammonium  (cytoplasm)
   Genes: G_WP_088143515__46__1

8. Asparagine synthase (glutamine-hydrolysing) (ASNS1), EC 6.3.5.4
   L-Aspartate + ATP + L-Glutamine + H2O -> H+ + Diphosphate + L-Glutamate + AMP + L-Asparagine  (cytoplasm)
   Genes: G_WP_088142596__46__1

9. L-aspartase (ASPT), EC 4.3.1.1
   L-Aspartate -> Ammonium + Fumarate  (cytoplasm)
   Genes: G_WP_088138500__46__1

Genes: G_WP_088141401__46__1, G_WP_008164319__46__1, G_WP_088141189__46__1, G_WP_088140859__46__1, G_WP_088142596__46__1, G_WP_088143515__46__1, G_WP_088138500__46__1